Pantothenate and CoA biosynthesis in Turicibacter sanguinis
Subsystem of 154288.0 (lanl/friendlyNets), a genome-scale metabolic model of Turicibacter sanguinis. It holds 9 reactions and 5 genes.
The model file names no subsystems; reactions are grouped by the subsystem or pathway that their identifiers have in BiGG, VMH, KEGG or MetaCyc, so a group may be only a fragment of its pathway.

1. CoA:apo-[acyl-carrier-protein] pantetheinephosphotransferase (rxn06023_c0), EC 2.7.8.-, 2.7.8.7
   apo-ACP + CoA <=> Adenosine 3-5-bisphosphate + ACP  (cytosol)
   Genes: QJS18951.1

2. ATP:pantothenate 4'-phosphotransferase (rxn12510_c0), EC 2.7.1.33
   PAN + ATP => ADP + H+ + 4-phosphopantothenate  (cytosol)
   Genes: QJS18948.1

3. (R)-4'-Phosphopantothenate:L-cysteine ligase (rxn09177_c0), EC 6.3.2.5
   CTP + 4-phosphopantothenate + L-Cysteine => (R)-4'-Phosphopantothenoyl-L-cysteine + PPi + CMP + 2 H+  (cytosol)
   Genes: QJS18947.1

4. N-[(R)-4'-Phosphopantothenoyl]-L-cysteine carboxy-lyase (rxn02341_c0), EC 4.1.1.36
   H+ + (R)-4'-Phosphopantothenoyl-L-cysteine => CO2 + Phosphopantetheine  (cytosol)
   Genes: QJS18947.1

5. ATP:pantetheine-4'-phosphate adenylyltransferase (rxn02175_c0), EC 2.7.7.3
   Phosphopantetheine + ATP => PPi + Dephospho-CoA  (cytosol)
   Genes: QJS20297.1

6. ATP:dephospho-CoA 3'-phosphotransferase (rxn00100_c0), EC 2.7.1.24
   Dephospho-CoA + ATP => ADP + CoA + H+  (cytosol)
   Genes: QJS17938.1

7. (R)-4'-Phosphopantothenate:L-cysteine ligase (rxn12512_c0), EC 6.3.2.5, 6.3.2.51
   ATP + L-Cysteine + 4-phosphopantothenate => PPi + AMP + 2 H+ + (R)-4'-Phosphopantothenoyl-L-cysteine  (cytosol)
   Genes: QJS18947.1

8. ATP:pantothenate 4'-phosphotransferase (rxn03047_c0), EC 2.7.1.33
   N-Pantothenoylcysteine + ATP => ADP + H+ + (R)-4'-Phosphopantothenoyl-L-cysteine  (cytosol)
   Genes: QJS18948.1

9. ATP:pantothenate 4'-phosphotransferase (rxn02128_c0), EC 2.7.1.33, 2.7.1.34
   Pantetheine + ATP => ADP + H+ + Phosphopantetheine  (cytosol)
   Genes: QJS18948.1